Cysteine and methionine metabolism in Prevotella intermedia ATCC 25611 = DSM 20706
Subsystem of 1122984.13 (emmamglass/PATHGENN), a genome-scale metabolic model of Prevotella intermedia ATCC 25611 = DSM 20706. It holds 15 reactions and 18 genes.
The model file names no subsystems; reactions are grouped by the subsystem or pathway that their identifiers have in BiGG, VMH, KEGG or MetaCyc, so a group may be only a fragment of its pathway.
Identifiers like pit:PIN17_A0842 are KEGG genes, often of other species, which seem to stand in for this genome's matching genes.

reaction | equation | compartment | EC | gene rule | PMID
L-Cystine L-Cysteine-Lyase (Deaminating) | L-Cystine + H2O <-> Thiocysteine + NH3 + Pyruvate | cytosol | 4.4.1.1, 4.4.1.8 | pit:PIN17_A0842 | -
Beta-cystathionase | (2R)-2-azaniumyl-4-{[(2R)-2-azaniumyl-2-carboxylatoethyl]sulfanyl}butanoate + H2O -> Homocysteine + NH3 + Pyruvate | cytosol | 4.4.1.8 | pit:PIN17_A0842 | -
5-Methyltetrahydrofolate:L-homocysteine S-methyltransferase | 5-Methyltetrahydrofolate + Homocysteine <-> L-Methionine + Tetrahydrofolate | cytosol | 2.1.1.13 | daa:AKL17_2636 | -
Methionine Adenosyltransferase | L-Methionine + H2O + ATP -> Phosphate + PPi + S-Adenosyl-L-methionine + H+ | cytosol | 2.5.1.6 | pit:PIN17_A0652 | -
DNA (cytosine-5-)-methyltransferase | DNA cytosine + S-Adenosyl-L-methionine <-> DNA 5-methylcytosine + S-Adenosyl-homocysteine + H+ | cytosol | 2.1.1.37 | echg:FY206_05140 or ank:AnaeK_3948 or bbd:Belba_2688 or cfc:CFLV_04935 or ccm:Ccan_00330 | -
S-Adenosyl-L-homocysteine homocysteinylribohydrolase | H2O + S-Adenosyl-homocysteine <-> S-Ribosylhomocysteine + Adenine | cytosol | 3.2.2.9 | pit:PIN17_A1912 | -
5'-methylthioadenosine nucleosidase | 5-Methylthioadenosine + H2O <-> 5-Methylthio-D-ribose + Adenine | cytosol | 3.2.2.16, 3.2.2.9 | pit:PIN17_A1912 | -
S-(5-deoxy-D-ribos-5-yl)-L-homocysteine homocysteine-lyase[(4S)-4,5-dihydroxypentan-2,3-dione-forming] | S-Ribosylhomocysteine -> N-(3-Oxododecanoyl)homoserine lactone + Homocysteine | cytosol | 4.4.1.21 | pit:PIN17_A1913 | -
L-methionine:oxidized-thioredoxin S-oxidoreductase | H2O + L-Methionine + trdox <-> L-Methionine S-oxide + trdrd | cytosol | 1.8.4.13, 1.8.4.14 | pit:PIN17_A0063 | -
2-keto-4-methylthiobutyrate transamination | 4-methylthio 2-oxobutyrate + L-Glutamate <-> 2-Oxoglutarate + L-Methionine | cytosol | 2.6.1.5, 2.6.1.57 | mdv:C5Q96_00430 | -
(R)-2-hydroxyacid:NAD+ oxidoreductase | (2R)-3-Sulfolactate + NAD <-> 3-Sulfopyruvate + NADH + H+ | cytosol | 1.1.1.272, 1.1.1.337 | pit:PIN17_A0937 | -
Serine Acetyltransferase | Acetyl-CoA + L-Serine <-> CoA + O-Acetyl-L-serine | cytosol | 2.3.1.30 | pmz:HMPREF0659_A5906 or mpl:Mpal_1220 | -
Cysteine Synthase | H2S + O-Acetyl-L-serine -> Acetate + L-Cysteine | cytosol | 2.5.1.47, 2.5.1.65 | pfla:Pflav_073950 | -
L-Cysteine Hydrogen-Sulfide-Lyase (Deaminating; Pyruvate-Forming) | L-Cysteine + H2O -> H2S + NH3 + Pyruvate + H+ | cytosol | 4.1.99.1, 4.4.1.1, 4.4.1.28 | pit:PIN17_A0842 or mvu:Metvu_0638 | -
L-Serine hydro-lyase (deaminating) | L-Serine <-> Dehydroalanine + H2O | cytosol | 4.3.1.17 | pit:PIN17_0351 | -